AGORA2 Escherichia coli DEC8B: ROS detoxification
Organism: Escherichia coli DEC8B
3 reactions and 9 genes.

- 2 H+ + 2 superoxide => Hydrogen peroxide + O2 in the cytosol. Superoxide Dismutase (EC 1.15.1.1), encoded by ECDEC8B_RS03185 or (WP_000007283.1 or ECDEC8B_RS15695) or ECDEC8B_RS15740 or WP_001297064.1 or WP_001296937.1. KEGG R00275; MetaNetX MNXR104498.
- Hydrogen peroxide + Reduced thioredoxin => 2 H2O + Oxidized thioredoxin in the cytosol. hydrogen peroxide reductase (thioredoxin) (EC 1.11.1.7), encoded by ECDEC8B_RS03695. MetaNetX MNXR84323.
- 2 Hydrogen peroxide => 2 H2O + O2 in the cytosol. Hydrogen-Peroxide:Hydrogen-Peroxide Oxidoreductase Ec:1.11.1.6, encoded by (ECDEC8B_RS15085 or ECDEC8B_RS04780) or (ECDEC8B_RS15085 or ECDEC8B_RS04780). MetaNetX MNXR1045.

Genes: ECDEC8B_RS03185, WP_000007283.1, ECDEC8B_RS15695, ECDEC8B_RS15740, WP_001297064.1, WP_001296937.1, ECDEC8B_RS03695, ECDEC8B_RS15085, ECDEC8B_RS04780